One subsystem of Path2Models BMID000000142449, a genome-scale metabolic model of Staphylococcus aureus subsp. aureus HO 5096 0412: 20 reactions and 17 genes.
The model assigns no subsystems; reactions are grouped by the KEGG pathway of their KEGG reaction, so a group may be only a fragment of its pathway. Arrows are two-way because the pipeline did not curate directions.

1. protoheme IX farnesyltransferase, EC 2.5.1.-
   H2O + heme b + Farnesyl diphosphate <=> diphosphate(3-) + ferroheme o  (intracellular)
   Genes: SAEMRSA15_09460
   KEGG R07411

2. R07412
   ferroheme o <=> heme a  (intracellular)
   Genes: SAEMRSA15_09450
   KEGG R07412

3. L-glutamate:tRNA(Glu) ligase (AMP-forming), EC 6.1.1.17, 6.1.1.24
   ATP + L-glutamate + tRNA(Glu) <=> diphosphate(3-) + AMP + L-glutamyl-tRNA(Glu)  (intracellular)
   Genes: SAEMRSA15_04540
   KEGG R05578

4. L-glutamate-semialdehyde: NADP+ oxidoreductase(L-glutamyl-tRNA(Glu)-forming), EC 1.2.1.70
   H(+) + NADPH + L-glutamyl-tRNA(Glu) <=> (S)-4-amino-5-oxopentanoic acid zwitterion + NADP(+) + tRNA(Glu)  (intracellular)
   Genes: SAEMRSA15_15830
   KEGG R04109

5. (S)-4-Amino-5-oxopentanoate 4,5-aminomutase, EC 5.4.3.8
   5-aminolevulinate <=> (S)-4-amino-5-oxopentanoic acid zwitterion  (intracellular)
   Genes: SAEMRSA15_15780 or SAEMRSA15_17710
   KEGG R02272

6. protoheme ferro-lyase (protoporphyrin-forming), EC 4.99.1.1
   2 H(+) + heme b <=> Fe(2+) + Protoporphyrin  (intracellular)
   Genes: SAEMRSA15_17370
   KEGG R00310

7. Fe(II):oxygen oxidoreductase, EC 1.16.3.1
   4 H(+) + 4 Fe(2+) + dioxygen <=> 4 Fe(3+) + 2 H2O  (intracellular)
   Genes: SAEMRSA15_18000
   KEGG R00078

8. Hemoglobin:oxygen oxidoreductase (alpha-methylene-oxydizing, hydroxylating), EC 1.14.99.3
   Fe(3+) + 3 H2O + carbon monoxide(1+) + biliverdin(2-) + FAD + globin <=> FADH2 + 3 dioxygen + hemoglobin  (intracellular)
   Genes: SAEMRSA15_09650
   KEGG R03683

9. protoporphyrinogen-IX:oxygen oxidoreductase, EC 1.3.3.4
   3 hydrogen peroxide + Protoporphyrin <=> protoporphyrinogen(2-) + 3 dioxygen  (intracellular)
   Genes: SAEMRSA15_17360
   KEGG R03222

10. Coproporphyrinogen:oxygen oxidoreductase(decarboxylating), EC 1.3.3.3
   2 H(+) + dioxygen + coproporphyrinogen III(4-) <=> 2 CO(2) + 2 H2O + protoporphyrinogen(2-)  (intracellular)
   Genes: SAEMRSA15_15030
   KEGG R03220

11. coproporphyrinogen-III:S-adenosyl-L-methionine oxidoreductase(decarboxylating), EC 1.3.99.22
   2 CO(2) + 2 5'-deoxyadenosine + protoporphyrinogen(2-) + 2 L-methionine zwitterion <=> 2 S-adenosyl-L-methionine + coproporphyrinogen III(4-)  (intracellular)
   Genes: SAEMRSA15_15030
   KEGG R06895

12. S-adenosyl-L-methionine:uroporphyrin-III C-methyltransferase, EC 2.1.1.107
   H(+) + 2 S-adenosyl-L-homocysteine + dihydrosirohydrochlorin <=> 2 S-adenosyl-L-methionine + uroporphyrinogen III(8-)  (intracellular)
   Genes: SAEMRSA15_22970
   KEGG R03194

13. Uroporphyrinogen-III carboxy-lyase, EC 4.1.1.37
   4 H(+) + uroporphyrinogen III(8-) <=> 4 CO(2) + coproporphyrinogen III(4-)  (intracellular)
   Genes: SAEMRSA15_17380
   KEGG R03197

14. Uroporphyrinogen I carboxy-lyase, EC 4.1.1.37
   4 H(+) + uroporphyrinogen I <=> 4 CO(2) + coproporphyrinogen I  (intracellular)
   Genes: SAEMRSA15_17380
   KEGG R04972

15. Hydroxymethylbilane hydro-lyase(cyclizing), EC 4.2.1.75
   H2O + uroporphyrinogen III(8-) <=> preuroporphyrinogen(8-)  (intracellular)
   Genes: SAEMRSA15_15800
   KEGG R03165

16. porphobilinogen:(4-[2-carboxyethyl]-3-[carboxymethyl]pyrrol-2-yl)methyltransferase (hydrolysing), EC 2.5.1.61, 4.2.1.24, 4.3.1.8
   H2O + 4 porphobilinogen(1-) <=> 4 NH4(+) + preuroporphyrinogen(8-)  (intracellular)
   Genes: SAEMRSA15_15810
   KEGG R00084

17. protoporphyrinogen IX:menaquinone oxidoreductase, EC 1.3.5.3
   Protoporphyrin + 3 Menaquinol <=> protoporphyrinogen(2-) + 3 Menaquinone  (intracellular)
   Genes: SAEMRSA15_17360
   KEGG R09489

18. S-Adenosyl-L-methionine:uroporphyrin-III C-methyltransferase, EC 4.99.1.4
   H(+) + 2 H(+) + siroheme <=> Fe(2+) + sirohydrochlorin  (intracellular)
   Genes: SAEMRSA15_25230
   KEGG R02864

19. S-Adenosyl-L-methionine:uroporphyrin-III C-methyltransferase, EC 1.3.1.76, 2.1.1.107
   H(+) + NADH(2-) + sirohydrochlorin <=> NAD(+) + dihydrosirohydrochlorin  (intracellular)
   Genes: SAEMRSA15_25230
   KEGG R03947

20. 5-aminolevulinate hydro-lyase (adding 5-aminolevulinate and cyclizing; porphobilinogen-forming), EC 4.2.1.24
   H(+) + 2 H2O + porphobilinogen(1-) <=> 2 5-aminolevulinate  (intracellular)
   Genes: SAEMRSA15_15790
   KEGG R00036

Subsystem: Porphyrin and chlorophyll metabolism